Pseudomonas_aeruginosa_PAO1_SEED_model (liaochen1988/Source_code_for_Pseudomonas_Metabolomics_Paper): Sulfur metabolism
Organism: Pseudomonas aeruginosa PAO1
4 reactions and 6 genes.
The model file names no subsystems; reactions are grouped by the subsystem or pathway that their identifiers have in BiGG, VMH, KEGG or MetaCyc, so a group may be only a fragment of its pathway.

1. AMP sulfite acceptor oxidoreductase adenosine 5 phosphosulfate forming (rxn11934_c0), EC 1.8.99.2
   APS + FADH2 → FAD + AMP + 2 H+ + Sulfite  (cytosol_0)
   Genes: fig|287.6655.peg.2434 and fig|287.6655.peg.2433

2. thiosulfate:cyanide sulfurtranserase (rxn01416_c0), EC 2.8.1.1
   HCN + H2S2O3 ⇌ H+ + Sulfite + Thiocyanate  (cytosol_0)
   Genes: fig|287.6655.peg.629

3. hydrogen-sulfide:NADP+ oxidoreductase (rxn00623_c0), EC 1.8.1.2, 1.8.2.2
   3 H2O + 3 NADP + H2S ⇌ 3 NADPH + 3 H+ + Sulfite  (cytosol_0)
   Genes: (fig|287.6655.peg.4363 or fig|287.6655.peg.1936) and unknown gene

4. adenosine 3 5 bisphosphate sulfite oxidized thioredoxin oxidoreductase 3 phosphoadenosine 5 phosphosulfate forming (rxn05239_c0), EC 1.8.4.8
   3-phosphoadenylylsulfate + trdrd → Adenosine 3-5-bisphosphate + H+ + Sulfite + trdox  (cytosol_0)
   Genes: fig|287.6655.peg.1847 and unknown gene

Genes: fig|287.6655.peg.2434, fig|287.6655.peg.2433, fig|287.6655.peg.629, fig|287.6655.peg.1847, fig|287.6655.peg.4363, fig|287.6655.peg.1936